One subsystem of 2702.167 (emmamglass/bacterialvaginosis_interactions), a genome-scale metabolic model of Gardnerella vaginalis: 5 reactions and 8 genes.
The model file names no subsystems; reactions are grouped by the subsystem or pathway that their identifiers have in BiGG, VMH, KEGG or MetaCyc, so a group may be only a fragment of its pathway.
Identifiers like gvh:HMPREF9231_0082 are KEGG genes, often of other species, which seem to stand in for this genome's matching genes.

- Sucrose + H2O ⇌ D-Fructose + ALPHA-D-GLUCOSE in the cytosol. Sucrose Alpha-Glucohydrolase (EC 3.2.1.10, 3.2.1.20, 3.2.1.26), encoded by gvh:HMPREF9231_0082 or gwc:GWCH70_0704.
- beta-Lactose + H2O ⇌ beta D-Galactose + ALPHA-D-GLUCOSE in the cytosol. Lactose galactohydrolase (EC 3.2.1.108), encoded by lrs:PX52LOC_03356.
- UDP-glucose ⇌ UDP-galactose in the cytosol. 4-epimerase (EC 5.1.3.2), encoded by gva:HMPREF0424_1119 or con:TQ29_09885.
- UDP-galactose ⇌ UDP-D-galacto-1,4-furanose in the cytosol. UDP-D-galactopyranose furanomutase (EC 5.4.99.9), encoded by lacy:A4V08_23345 or gvg:HMPREF0421_20414.
- D-Galactose 1-phosphate + UDP-glucose ⇌ UDP-galactose + Glucose-1-phosphate in the cytosol. UDPglucose:alpha-D-galactose-1-phosphate uridylyltransferase (EC 2.7.7.12), encoded by gvg:HMPREF0421_21097.

Subsystem: Galactose metabolism